AGORA 1.03 Eubacterium limosum KIST612: Fatty acid oxidation
Organism: Eubacterium limosum KIST612
8 reactions and 4 genes.

- Acetyl-CoA + Butanoyl-CoA <-> 3-Oxohexanoyl-CoA + CoA in the cytosol. acetyl-CoA C-acyltransferase (butanoyl-CoA) (r) (EC 2.3.1.16, 2.3.1.9), encoded by g.3647.peg.3511 or g.3647.peg.3511.
- Acetyl-CoA + Hexanoyl-CoA (n-C6:0CoA) <-> 3-Oxooctanoyl-CoA + CoA in the cytosol. acetyl-CoA C-acyltransferase (hexanoyl-CoA) (r) (EC 2.3.1.9), encoded by g.3647.peg.3511.
- Acetyl-CoA + Octanoyl-CoA (n-C8:0CoA) <-> 3-Oxodecanoyl-CoA + CoA in the cytosol. acetyl-CoA C-acyltransferase (octanoyl-CoA) (r) (EC 2.3.1.16, 2.3.1.9), encoded by g.3647.peg.3511.
- Acetyl-CoA + Decanoyl-CoA (n-C10:0CoA) <-> 3-Oxododecanoyl-CoA + CoA in the cytosol. acetyl-CoA C-acyltransferase (decanoyl-CoA) (r) (EC 2.3.1.9), encoded by g.3647.peg.3511.
- Acetyl-CoA + Dodecanoyl-CoA (n-C12:0CoA) <-> 3-Oxotetradecanoyl-CoA + CoA in the cytosol. acetyl-CoA C-acyltransferase (dodecanoyl-CoA) (r) (EC 2.3.1.16, 2.3.1.9), encoded by g.3647.peg.3511.
- Acetyl-CoA + Tetradecanoyl-CoA (n-C14:0CoA) <-> 3-oxopalmitoyl-CoA(4-) + CoA in the cytosol. acetyl-CoA C-acyltransferase (tetradecanoyl-CoA) (r) (EC 2.3.1.155, 2.3.1.16, 2.3.1.9), encoded by g.3647.peg.3511.
- acyl carrier protein + Acetyl-CoA <-> Acetyl-ACP + CoA in the cytosol. Acetyl Coenzyme A Acp Transacylase (EC 2.3.1.-, 2.3.1.179, 2.3.1.180), encoded by g.3647.peg.46 and g.3647.peg.851.
- acyl carrier protein + Malonyl-CoA <-> CoA + Malonyl-[acyl-carrier protein] in the cytosol. Malonyl Coenzyme A-Acp Transacylase (EC 2.3.1.-, 2.3.1.0, 2.3.1.39), encoded by g.3647.peg.627.